# Taurine and hypotaurine metabolism - Paenibacillus sp. 32O-W
KEGG pathway pow00430
Organism: Paenibacillus sp. 32O-W (Prokaryotes > Bacteria > Bacilli > Paenibacillus)
Projected from a reference pathway through KEGG orthologs, so not all of it need apply to this organism.
Class: Metabolism > Metabolism of other amino acids

Phosphate acetyltransferase-acetate kinase pathway, acetyl-CoA => acetate (module M00579, complete in this genome):
Step 1: Acetyl-CoA <=> Acetyl phosphate. Acetyl-CoA + Orthophosphate <=> CoA + Acetyl phosphate (R00230, EC 2.3.1.8). Catalysed by putative phosphotransacetylase: IJ21_22340.
Step 2: Acetyl phosphate <=> Acetate. ATP + Acetate <=> ADP + Acetyl phosphate (R00315, EC 2.7.2.1). Catalysed by acetate kinase: IJ21_24170.

Further reactions:
L-Glutamate => 2-Oxoglutarate. L-Glutamate + NAD+ + H2O <=> 2-Oxoglutarate + Ammonia + NADH + H+ (R00243, EC 1.4.1.2). Catalysed by glutamate dehydrogenase: IJ21_02290, IJ21_23410.
Taurine => 5-L-Glutamyl-taurine. (5-L-Glutamyl)-peptide + Taurine <=> Peptide + 5-L-Glutamyl-taurine (R01687, EC 2.3.2.2). Catalysed by gamma-glutamyltranspeptidase / glutathione hydrolase: IJ21_33620, IJ21_43150.
L-Alanine <=> Pyruvate. L-Alanine + NAD+ + H2O <=> Pyruvate + Ammonia + NADH + H+ (R00396, EC 1.4.1.1). Catalysed by alanine dehydrogenase: IJ21_29790, IJ21_33030.

Modules complete in this genome:
Phosphate acetyltransferase-acetate kinase pathway, acetyl-CoA => acetate (M00579)
